A KEGG organism pathway
Organism: Wolbachia endosymbiont of Folsomia candida (Prokaryotes > Bacteria > Alphaproteobacteria > Wolbachia)
Projected from a reference pathway through KEGG orthologs, so not all of it need apply to this organism.

[Reactions]
- Propanoyl-CoA => (S)-Methylmalonyl-CoA. ATP + Propanoyl-CoA + HCO3- <=> ADP + Orthophosphate + (S)-Methylmalonyl-CoA (R01859, EC 6.4.1.3). Catalysed by propionyl-CoA carboxylase alpha subunit: ASM33_01895; propionyl-CoA carboxylase beta subunit: ASM33_04520.
- Enzyme N6-(dihydrolipoyl)lysine => Enzyme N6-(lipoyl)lysine. Enzyme N6-(dihydrolipoyl)lysine + NAD+ <=> Enzyme N6-(lipoyl)lysine + NADH + H+ (R07618, EC 1.8.1.4). Catalysed by dihydrolipoyl dehydrogenase: lpdA (ASM33_01470), lpdA (ASM33_06560).
- Malonyl-CoA => Acetyl-CoA. Malonyl-CoA <=> Acetyl-CoA + CO2 (R00233, EC 4.1.1.9). Catalysed by malonyl-CoA decarboxylase: ASM33_04515.
- Succinate <=> Succinyl-CoA. ATP + Succinate + CoA <=> ADP + Orthophosphate + Succinyl-CoA (R00405, EC 6.2.1.5). Catalysed by succinyl-CoA synthetase alpha subunit: ASM33_08025; succinyl-CoA synthetase beta subunit: ASM33_08020.

The pathway described above: Propanoate metabolism - Wolbachia endosymbiont of Folsomia candida
KEGG pathway weo00640
Class: Metabolism > Carbohydrate metabolism
